MAGs_co_12129 (ParkinsonLab/ChickenGIT_modeling), a genome-scale metabolic model of an organism or community that the file does not name: subsystems with one or two reactions (part 2 of 2)

aminopropanol phosphate biosynthesis II
1. L-Threonine:NAD+ oxidoreductase, EC 1.1.1.103
   NAD + L-Threonine -> H+ + L-2-Amino-acetoacetate + NADH  (cytosol)
   Genes: MAGs_co_12129_fna5_64781_65905

L-threonine degradation III (to methylglyoxal)
1. L-Threonine:NAD+ oxidoreductase, EC 1.1.1.103
   NAD + L-Threonine -> H+ + L-2-Amino-acetoacetate + NADH  (cytosol)
   Genes: MAGs_co_12129_fna5_64781_65905

UDP-beta-L-arabinose biosynthesis I (from UDP-alpha-D-xylose)
1. UDP-L-arabinose 4-epimerase, EC 5.1.3.5
   UDP-L-arabinose <-> UDP-xylose  (cytosol)
   Genes: MAGs_co_12129_fna26_13331_14341

formaldehyde assimilation I (serine pathway)
1. 2-Phospho-D-glycerate 2,3-phosphomutase, EC 5.4.2.12
   2-Phospho-D-glycerate <-> 3-Phosphoglycerate  (cytosol)
   Genes: MAGs_co_12129_fna8_35167_33626

photorespiration II
1. 2-Phospho-D-glycerate 2,3-phosphomutase, EC 5.4.2.12
   2-Phospho-D-glycerate <-> 3-Phosphoglycerate  (cytosol)
   Genes: MAGs_co_12129_fna8_35167_33626

purine deoxyribonucleosides salvage
1. ATP:dAMP phosphotransferase, EC 2.7.4.3
   ATP + H+ + dAMP <-> ADP + dADP  (cytosol)
   Genes: MAGs_co_12129_fna3_102739_103359

myo-inositol degradation I
1. 2-Deoxy-5-keto-D-gluconic acid 6-phosphate Dihydroxyacetone phosphate-lyase, EC 4.1.2.29
   DKHP <-> Glycerone-phosphate + 3-Oxopropanoate  (cytosol)
   Genes: MAGs_co_12129_fna2_102350_103291

D-arabitol degradation
1. ATP:D-xylulose 5-phosphotransferase, EC 2.7.1.17
   ATP + D-Lyxulose -> ADP + H+ + D-Xylulose5-phosphate  (cytosol)
   Genes: MAGs_co_12129_fna15_8129_9616

xylitol degradation
1. ATP:D-xylulose 5-phosphotransferase, EC 2.7.1.17
   ATP + D-Lyxulose -> ADP + H+ + D-Xylulose5-phosphate  (cytosol)
   Genes: MAGs_co_12129_fna15_8129_9616

D-xylose degradation I
1. ATP:D-xylulose 5-phosphotransferase, EC 2.7.1.17
   ATP + D-Lyxulose -> ADP + H+ + D-Xylulose5-phosphate  (cytosol)
   Genes: MAGs_co_12129_fna15_8129_9616

tetrahydrofolate salvage from 5,10-methenyltetrahydrofolate
1. 5,10-Methenyltetrahydrofolate 5-hydrolase(decyclizing), EC 3.5.4.9
   H2O + 5-10-Methenyltetrahydrofolate <-> H+ + 10-Formyltetrahydrofolate  (cytosol)
   Genes: MAGs_co_12129_fna7_18072_17260

L-glutamate degradation IX (via 4-aminobutanoate)
1. 3-Sulfo-L-alanine carboxy-lyase (taurine-forming), EC 4.1.1.29
   H+ + L-Cysteate -> CO2 + Taurine  (cytosol)
   Genes: MAGs_co_12129_fna10_40559_41710

taurine biosynthesis I
1. 3-Sulfo-L-alanine carboxy-lyase (taurine-forming), EC 4.1.1.29
   H+ + L-Cysteate -> CO2 + Taurine  (cytosol)
   Genes: MAGs_co_12129_fna10_40559_41710

beta-(1,4)-mannan degradation
1. D-Mannose 6-phosphate 1,6-phosphomutase, EC 5.4.2.8, 2.7.5.7
   D-mannose-6-phosphate <-> D-Mannose1-phosphate  (cytosol)
   Genes: MAGs_co_12129_fna12_53092_54585

beta-1,4-D-mannosyl-N-acetyl-D-glucosamine degradation
1. D-Mannose 6-phosphate 1,6-phosphomutase, EC 5.4.2.8, 2.7.5.7
   D-mannose-6-phosphate <-> D-Mannose1-phosphate  (cytosol)
   Genes: MAGs_co_12129_fna12_53092_54585

pyridoxal 5'-phosphate biosynthesis I
1. D-erythrose 4-phosphate:NAD+ oxidoreductase, EC 1.2.1.72
   H2O + NAD + D-Erythrose4-phosphate <-> 2 H+ + NADH + 4-Phosphoerythronate  (cytosol)
   Genes: MAGs_co_12129_fna2_102146_101100
2. 1-Deoxy-D-xylulose-5-phosphate pyruvate-lyase (carboxylating), EC 2.2.1.7, 4.1.3.37
   H+ + Pyruvate + Glyceraldehyde3-phosphate -> CO2 + 1-deoxy-D-xylulose5-phosphate  (cytosol)
   Genes: MAGs_co_12129_fna18_20088_21872

N-acetylneuraminate and N-acetylmannosamine degradation I
1. N-Acetyl-D-glucosamine 6-phosphate 2-epimerase, EC 5.1.3.9
   N-Acetyl-D-glucosamine 6-phosphate <-> N-Acetylmannosamine 6-phosphate  (cytosol)
   Genes: MAGs_co_12129_fna14_13025_13690
2. N-Acyl-D-glucosamine 6-phosphate 2-epimerase, EC 5.1.3.9
   N-Acyl-D-mannosamine 6-phosphate <-> N-Acyl-D-glucosamine 6-phosphate  (cytosol)
   Genes: MAGs_co_12129_fna14_13025_13690

pyrimidine deoxyribonucleotides de novo biosynthesis II
1. 5,10-Methylenetetrahydrofolate:dUMP C-methyltransferase, EC 2.1.1.45
   5-10-Methylenetetrahydrofolate + dUMP -> dTMP + Dihydrofolate  (cytosol)
   Genes: MAGs_co_12129_fna4_57732_56905
2. TMDSf, EC 2.1.1.45
   5-10-Methylenetetrahydrofolate + dUMP + FMNH2 <-> H+ + FMN + Tetrahydrofolate + dTMP  (cytosol)
   Genes: MAGs_co_12129_fna4_57732_56905

L-lysine biosynthesis I
1. L-Aspartate-4-semialdehyde:NADP+ oxidoreductase (phosphorylating), EC 1.2.1.11
   Phosphate + NADP + L-Aspartate4-semialdehyde <-> H+ + NADPH + 4-Phospho-L-aspartate  (cytosol)
   Genes: MAGs_co_12129_fna25_3872_2940

L-homoserine biosynthesis
1. L-Aspartate-4-semialdehyde:NADP+ oxidoreductase (phosphorylating), EC 1.2.1.11
   Phosphate + NADP + L-Aspartate4-semialdehyde <-> H+ + NADPH + 4-Phospho-L-aspartate  (cytosol)
   Genes: MAGs_co_12129_fna25_3872_2940

ectoine biosynthesis
1. L-Aspartate-4-semialdehyde:NADP+ oxidoreductase (phosphorylating), EC 1.2.1.11
   Phosphate + NADP + L-Aspartate4-semialdehyde <-> H+ + NADPH + 4-Phospho-L-aspartate  (cytosol)
   Genes: MAGs_co_12129_fna25_3872_2940

L-lysine biosynthesis II
1. L-Aspartate-4-semialdehyde:NADP+ oxidoreductase (phosphorylating), EC 1.2.1.11
   Phosphate + NADP + L-Aspartate4-semialdehyde <-> H+ + NADPH + 4-Phospho-L-aspartate  (cytosol)
   Genes: MAGs_co_12129_fna25_3872_2940

L-lysine biosynthesis III
1. L-Aspartate-4-semialdehyde:NADP+ oxidoreductase (phosphorylating), EC 1.2.1.11
   Phosphate + NADP + L-Aspartate4-semialdehyde <-> H+ + NADPH + 4-Phospho-L-aspartate  (cytosol)
   Genes: MAGs_co_12129_fna25_3872_2940

L-lysine biosynthesis VI
1. L-Aspartate-4-semialdehyde:NADP+ oxidoreductase (phosphorylating), EC 1.2.1.11
   Phosphate + NADP + L-Aspartate4-semialdehyde <-> H+ + NADPH + 4-Phospho-L-aspartate  (cytosol)
   Genes: MAGs_co_12129_fna25_3872_2940

spermidine biosynthesis II
1. L-Aspartate-4-semialdehyde:NADP+ oxidoreductase (phosphorylating), EC 1.2.1.11
   Phosphate + NADP + L-Aspartate4-semialdehyde <-> H+ + NADPH + 4-Phospho-L-aspartate  (cytosol)
   Genes: MAGs_co_12129_fna25_3872_2940

norspermidine biosynthesis
1. L-Aspartate-4-semialdehyde:NADP+ oxidoreductase (phosphorylating), EC 1.2.1.11
   Phosphate + NADP + L-Aspartate4-semialdehyde <-> H+ + NADPH + 4-Phospho-L-aspartate  (cytosol)
   Genes: MAGs_co_12129_fna25_3872_2940

grixazone biosynthesis
1. L-Aspartate-4-semialdehyde:NADP+ oxidoreductase (phosphorylating), EC 1.2.1.11
   Phosphate + NADP + L-Aspartate4-semialdehyde <-> H+ + NADPH + 4-Phospho-L-aspartate  (cytosol)
   Genes: MAGs_co_12129_fna25_3872_2940

L-methionine biosynthesis IV
1. L-Aspartate-4-semialdehyde:NADP+ oxidoreductase (phosphorylating), EC 1.2.1.11
   Phosphate + NADP + L-Aspartate4-semialdehyde <-> H+ + NADPH + 4-Phospho-L-aspartate  (cytosol)
   Genes: MAGs_co_12129_fna25_3872_2940

dipicolinate biosynthesis
1. L-Aspartate-4-semialdehyde:NADP+ oxidoreductase (phosphorylating), EC 1.2.1.11
   Phosphate + NADP + L-Aspartate4-semialdehyde <-> H+ + NADPH + 4-Phospho-L-aspartate  (cytosol)
   Genes: MAGs_co_12129_fna25_3872_2940

platensimycin biosynthesis
1. L-Aspartate-4-semialdehyde:NADP+ oxidoreductase (phosphorylating), EC 1.2.1.11
   Phosphate + NADP + L-Aspartate4-semialdehyde <-> H+ + NADPH + 4-Phospho-L-aspartate  (cytosol)
   Genes: MAGs_co_12129_fna25_3872_2940

cremeomycin biosynthesis
1. L-Aspartate-4-semialdehyde:NADP+ oxidoreductase (phosphorylating), EC 1.2.1.11
   Phosphate + NADP + L-Aspartate4-semialdehyde <-> H+ + NADPH + 4-Phospho-L-aspartate  (cytosol)
   Genes: MAGs_co_12129_fna25_3872_2940

PWY-6559-2
1. L-Aspartate-4-semialdehyde:NADP+ oxidoreductase (phosphorylating), EC 1.2.1.11
   Phosphate + NADP + L-Aspartate4-semialdehyde <-> H+ + NADPH + 4-Phospho-L-aspartate  (cytosol)
   Genes: MAGs_co_12129_fna25_3872_2940

THRBIOSYN-GS
1. L-Aspartate-4-semialdehyde:NADP+ oxidoreductase (phosphorylating), EC 1.2.1.11
   Phosphate + NADP + L-Aspartate4-semialdehyde <-> H+ + NADPH + 4-Phospho-L-aspartate  (cytosol)
   Genes: MAGs_co_12129_fna25_3872_2940

glycerol degradation III
1. Propane-1,3-diol:NAD+ 1-oxidoreductase, EC 1.1.1.202
   H+ + NADH + Propanal <-> NAD + Optal  (cytosol)
   Genes: MAGs_co_12129_fna5_64868_65908
2. propane-1,3-diol:NAD+ 1-oxidoreductase, EC 1.1.1.202
   NAD + 1,3-Propanediol <-> H+ + NADH + 3-Hydroxypropanal  (cytosol)
   Genes: MAGs_co_12129_fna5_64868_65908

m-cresol degradation
1. Phenylethylalcohol:NAD+ oxidoreductase, EC 1.1.1.1
   NAD + 2-phenylethanol <-> H+ + NADH + alpha-Tolualdehyde  (cytosol)
   Genes: MAGs_co_12129_fna5_64781_65905
2. 4-Hydroxyphenylethanol:NAD+ oxidoreductase, EC 1.1.1.1
   NAD + Tyrosol <-> H+ + NADH + 4-Hydroxyphenylacetaldehyde  (cytosol)
   Genes: MAGs_co_12129_fna5_64781_65905

1,3-dimethylbenzene degradation to 3-methylbenzoate
1. Phenylethylalcohol:NAD+ oxidoreductase, EC 1.1.1.1
   NAD + 2-phenylethanol <-> H+ + NADH + alpha-Tolualdehyde  (cytosol)
   Genes: MAGs_co_12129_fna5_64781_65905
2. 4-Hydroxyphenylethanol:NAD+ oxidoreductase, EC 1.1.1.1
   NAD + Tyrosol <-> H+ + NADH + 4-Hydroxyphenylacetaldehyde  (cytosol)
   Genes: MAGs_co_12129_fna5_64781_65905

1,4-dimethylbenzene degradation to 4-methylbenzoate
1. Phenylethylalcohol:NAD+ oxidoreductase, EC 1.1.1.1
   NAD + 2-phenylethanol <-> H+ + NADH + alpha-Tolualdehyde  (cytosol)
   Genes: MAGs_co_12129_fna5_64781_65905
2. 4-Hydroxyphenylethanol:NAD+ oxidoreductase, EC 1.1.1.1
   NAD + Tyrosol <-> H+ + NADH + 4-Hydroxyphenylacetaldehyde  (cytosol)
   Genes: MAGs_co_12129_fna5_64781_65905

3-chlorotoluene degradation II
1. Phenylethylalcohol:NAD+ oxidoreductase, EC 1.1.1.1
   NAD + 2-phenylethanol <-> H+ + NADH + alpha-Tolualdehyde  (cytosol)
   Genes: MAGs_co_12129_fna5_64781_65905
2. 4-Hydroxyphenylethanol:NAD+ oxidoreductase, EC 1.1.1.1
   NAD + Tyrosol <-> H+ + NADH + 4-Hydroxyphenylacetaldehyde  (cytosol)
   Genes: MAGs_co_12129_fna5_64781_65905

2,5-xylenol and 3,5-xylenol degradation
1. Phenylethylalcohol:NAD+ oxidoreductase, EC 1.1.1.1
   NAD + 2-phenylethanol <-> H+ + NADH + alpha-Tolualdehyde  (cytosol)
   Genes: MAGs_co_12129_fna5_64781_65905
2. 4-Hydroxyphenylethanol:NAD+ oxidoreductase, EC 1.1.1.1
   NAD + Tyrosol <-> H+ + NADH + 4-Hydroxyphenylacetaldehyde  (cytosol)
   Genes: MAGs_co_12129_fna5_64781_65905

toluene degradation to benzoate
1. Phenylethylalcohol:NAD+ oxidoreductase, EC 1.1.1.1
   NAD + 2-phenylethanol <-> H+ + NADH + alpha-Tolualdehyde  (cytosol)
   Genes: MAGs_co_12129_fna5_64781_65905
2. 4-Hydroxyphenylethanol:NAD+ oxidoreductase, EC 1.1.1.1
   NAD + Tyrosol <-> H+ + NADH + 4-Hydroxyphenylacetaldehyde  (cytosol)
   Genes: MAGs_co_12129_fna5_64781_65905

L-histidine biosynthesis
1. L-Histidinol-phosphate phosphohydrolase, EC 3.1.3.15
   H2O + L-histidinol-phosphate -> Phosphate + L-Histidinol  (cytosol)
   Genes: MAGs_co_12129_fna19_17444_18196

8-amino-7-oxononanoate biosynthesis I
1. 6-Carboxyhexanoyl-CoA:L-alanine C-carboxyhexanoyltransferase (decarboxylating), EC 2.3.1.47
   H+ + L-Alanine + Pimeloyl-CoA -> CoA + CO2 + 8-Amino-7-oxononanoate  (cytosol)
   Genes: MAGs_co_12129_fna2_51233_50151

8-amino-7-oxononanoate biosynthesis III
1. 6-Carboxyhexanoyl-CoA:L-alanine C-carboxyhexanoyltransferase (decarboxylating), EC 2.3.1.47
   H+ + L-Alanine + Pimeloyl-CoA -> CoA + CO2 + 8-Amino-7-oxononanoate  (cytosol)
   Genes: MAGs_co_12129_fna2_51233_50151

8-amino-7-oxononanoate biosynthesis II
1. 6-Carboxyhexanoyl-CoA:L-alanine C-carboxyhexanoyltransferase (decarboxylating), EC 2.3.1.47
   H+ + L-Alanine + Pimeloyl-CoA -> CoA + CO2 + 8-Amino-7-oxononanoate  (cytosol)
   Genes: MAGs_co_12129_fna2_51233_50151

8-amino-7-oxononanoate biosynthesis IV
1. 6-Carboxyhexanoyl-CoA:L-alanine C-carboxyhexanoyltransferase (decarboxylating), EC 2.3.1.47
   H+ + L-Alanine + Pimeloyl-CoA -> CoA + CO2 + 8-Amino-7-oxononanoate  (cytosol)
   Genes: MAGs_co_12129_fna2_51233_50151

fructose degradation
1. ATP:D-tagatose-6-phosphate 1-phosphotransferase, EC 2.7.1.11
   ATP + D-Tagatose 6-phosphate -> ADP + H+ + D-Tagatose 1,6-biphosphate  (cytosol)
   Genes: MAGs_co_12129_fna4_27378_26422

D-arabinose degradation I
1. ATP:L-fuculose 1-phosphotransferase, EC 2.7.1.51
   ATP + L-Fuculose -> ADP + H+ + L-Fuculose1-phosphate  (cytosol)
   Genes: MAGs_co_12129_fna15_8135_9637

fucose degradation
1. ATP:L-fuculose 1-phosphotransferase, EC 2.7.1.51
   ATP + L-Fuculose -> ADP + H+ + L-Fuculose1-phosphate  (cytosol)
   Genes: MAGs_co_12129_fna15_8135_9637

chorismate biosynthesis from 3-dehydroquinate
1. Phosphoenolpyruvate:3-phosphoshikimate 5-O-(1-carboxyvinyl)-transferase, EC 2.5.1.19
   Phosphoenolpyruvate + 3-phosphoshikimate <-> Phosphate + 5-O--1-Carboxyvinyl-3-phosphoshikimate  (cytosol)
   Genes: MAGs_co_12129_fna6_38580_39764

inosine-5'-phosphate biosynthesis I
1. 1-(5-Phosphoribosyl)-5-amino-4-carboxyimidazole:L-aspartate ligase (ADP-forming), EC 6.3.2.6
   ATP + L-Aspartate + 5'-Phosphoribosyl-4-carboxy-5-aminoimidazole -> ADP + Phosphate + H+ + SAICAR  (cytosol)
   Genes: MAGs_co_12129_fna8_74926_74297

IMPSYN-HIGH-HCO3
1. 1-(5-Phosphoribosyl)-5-amino-4-carboxyimidazole:L-aspartate ligase (ADP-forming), EC 6.3.2.6
   ATP + L-Aspartate + 5'-Phosphoribosyl-4-carboxy-5-aminoimidazole -> ADP + Phosphate + H+ + SAICAR  (cytosol)
   Genes: MAGs_co_12129_fna8_74926_74297

L-homocysteine biosynthesis
1. O3-acetyl-L-serine:thiosulfate 2-amino-2-carboxyethyltransferase (reducing, L-cysteine-forming), EC 2.5.1.47
   O-Acetyl-L-serine + H2S2O3 + trdrd -> H+ + Acetate + L-Cysteine + trdox + Sulfite  (cytosol)
   Genes: MAGs_co_12129_fna9_37128_36232

S-methyl-5-thio-alpha-D-ribose 1-phosphate degradation II
1. O3-acetyl-L-serine:thiosulfate 2-amino-2-carboxyethyltransferase (reducing, L-cysteine-forming), EC 2.5.1.47
   O-Acetyl-L-serine + H2S2O3 + trdrd -> H+ + Acetate + L-Cysteine + trdox + Sulfite  (cytosol)
   Genes: MAGs_co_12129_fna9_37128_36232

S-methyl-5-thio-alpha-D-ribose 1-phosphate degradation III
1. O3-acetyl-L-serine:thiosulfate 2-amino-2-carboxyethyltransferase (reducing, L-cysteine-forming), EC 2.5.1.47
   O-Acetyl-L-serine + H2S2O3 + trdrd -> H+ + Acetate + L-Cysteine + trdox + Sulfite  (cytosol)
   Genes: MAGs_co_12129_fna9_37128_36232

pyruvate fermentation to butanoate
1. pyruvate ferredoxin oxidoreductase, EC 1.2.7.1
   H+ + Acetyl-CoA + CO2 + 2 Reducedferredoxin <-> Pyruvate + CoA + 2 Oxidizedferredoxin  (cytosol)
   Genes: MAGs_co_12129_fna24_1834_5331

reductive TCA cycle I
1. pyruvate ferredoxin oxidoreductase, EC 1.2.7.1
   H+ + Acetyl-CoA + CO2 + 2 Reducedferredoxin <-> Pyruvate + CoA + 2 Oxidizedferredoxin  (cytosol)
   Genes: MAGs_co_12129_fna24_1834_5331

incomplete reductive TCA cycle
1. pyruvate ferredoxin oxidoreductase, EC 1.2.7.1
   H+ + Acetyl-CoA + CO2 + 2 Reducedferredoxin <-> Pyruvate + CoA + 2 Oxidizedferredoxin  (cytosol)
   Genes: MAGs_co_12129_fna24_1834_5331

reductive TCA cycle II
1. pyruvate ferredoxin oxidoreductase, EC 1.2.7.1
   H+ + Acetyl-CoA + CO2 + 2 Reducedferredoxin <-> Pyruvate + CoA + 2 Oxidizedferredoxin  (cytosol)
   Genes: MAGs_co_12129_fna24_1834_5331

pyruvate fermentation to butanol I
1. pyruvate ferredoxin oxidoreductase, EC 1.2.7.1
   H+ + Acetyl-CoA + CO2 + 2 Reducedferredoxin <-> Pyruvate + CoA + 2 Oxidizedferredoxin  (cytosol)
   Genes: MAGs_co_12129_fna24_1834_5331

pyruvate fermentation to acetone
1. pyruvate ferredoxin oxidoreductase, EC 1.2.7.1
   H+ + Acetyl-CoA + CO2 + 2 Reducedferredoxin <-> Pyruvate + CoA + 2 Oxidizedferredoxin  (cytosol)
   Genes: MAGs_co_12129_fna24_1834_5331

pyruvate fermentation to hexanol (engineered)
1. pyruvate ferredoxin oxidoreductase, EC 1.2.7.1
   H+ + Acetyl-CoA + CO2 + 2 Reducedferredoxin <-> Pyruvate + CoA + 2 Oxidizedferredoxin  (cytosol)
   Genes: MAGs_co_12129_fna24_1834_5331

isopropanol biosynthesis (engineered)
1. pyruvate ferredoxin oxidoreductase, EC 1.2.7.1
   H+ + Acetyl-CoA + CO2 + 2 Reducedferredoxin <-> Pyruvate + CoA + 2 Oxidizedferredoxin  (cytosol)
   Genes: MAGs_co_12129_fna24_1834_5331

PWY-8189
1. pyruvate ferredoxin oxidoreductase, EC 1.2.7.1
   H+ + Acetyl-CoA + CO2 + 2 Reducedferredoxin <-> Pyruvate + CoA + 2 Oxidizedferredoxin  (cytosol)
   Genes: MAGs_co_12129_fna24_1834_5331

PWY-8275
1. pyruvate ferredoxin oxidoreductase, EC 1.2.7.1
   H+ + Acetyl-CoA + CO2 + 2 Reducedferredoxin <-> Pyruvate + CoA + 2 Oxidizedferredoxin  (cytosol)
   Genes: MAGs_co_12129_fna24_1834_5331

PYR-ACCOA-FROX
1. pyruvate ferredoxin oxidoreductase, EC 1.2.7.1
   H+ + Acetyl-CoA + CO2 + 2 Reducedferredoxin <-> Pyruvate + CoA + 2 Oxidizedferredoxin  (cytosol)
   Genes: MAGs_co_12129_fna24_1834_5331

L-asparagine biosynthesis III (tRNA-dependent)
1. L-Aspartate:tRNAAsn ligase (AMP-forming), EC 6.1.1.23
   ATP + L-Aspartate + tRNA(Asn) -> H+ + AMP + PPi + Asp-tRNA(Asn)  (cytosol)
   Genes: MAGs_co_12129_fna18_13793_15082
2. L-Aspartate:tRNA(Asp) ligase (AMP-forming), EC 6.1.1.23
   ATP + L-Aspartate + tRNA(Asp) <-> H+ + AMP + PPi + L-Aspartyl-tRNA(Asp)  (cytosol)
   Genes: MAGs_co_12129_fna18_13793_15082

L-selenocysteine biosynthesis I (bacteria)
1. L-Serine:tRNA(Ser) ligase (AMP-forming), EC 6.1.1.11
   ATP + L-Serine + tRNA(Ser) <-> 2 H+ + AMP + PPi + L-Seryl-tRNA(Ser)  (cytosol)
   Genes: MAGs_co_12129_fna4_87894_89144

queuosine biosynthesis
1. tRNA-guanine:queuine tRNA-ribosyltransferase, EC 2.4.2.29
   Base Q + tRNA guanine <-> H+ + Guanine + tRNA queuine  (cytosol)
   Genes: MAGs_co_12129_fna17_13967_12870

queuosine biosynthesis III (queuosine salvage)
1. tRNA-guanine:queuine tRNA-ribosyltransferase, EC 2.4.2.29
   Base Q + tRNA guanine <-> H+ + Guanine + tRNA queuine  (cytosol)
   Genes: MAGs_co_12129_fna17_13967_12870

acyl-[acyl-carrier protein] thioesterase pathway
1. Dodecanoyl-[acyl-carrier-protein] hydrolase, EC 3.1.2.21
   H2O + Dodecanoyl-ACP -> H+ + ddca + ACP  (cytosol)
   Genes: MAGs_co_12129_fna4_19589_17355

palmitoleate biosynthesis II (plants and bacteria)
1. Dodecanoyl-[acyl-carrier-protein] hydrolase, EC 3.1.2.21
   H2O + Dodecanoyl-ACP -> H+ + ddca + ACP  (cytosol)
   Genes: MAGs_co_12129_fna4_19589_17355

palmitate biosynthesis II (type II fatty acid synthase)
1. Dodecanoyl-[acyl-carrier-protein] hydrolase, EC 3.1.2.21
   H2O + Dodecanoyl-ACP -> H+ + ddca + ACP  (cytosol)
   Genes: MAGs_co_12129_fna4_19589_17355

cis-vaccenate biosynthesis
1. Dodecanoyl-[acyl-carrier-protein] hydrolase, EC 3.1.2.21
   H2O + Dodecanoyl-ACP -> H+ + ddca + ACP  (cytosol)
   Genes: MAGs_co_12129_fna4_19589_17355

stearate biosynthesis II (bacteria and plants)
1. Dodecanoyl-[acyl-carrier-protein] hydrolase, EC 3.1.2.21
   H2O + Dodecanoyl-ACP -> H+ + ddca + ACP  (cytosol)
   Genes: MAGs_co_12129_fna4_19589_17355

palmitate biosynthesis I (type I fatty acid synthase)
1. Dodecanoyl-[acyl-carrier-protein] hydrolase, EC 3.1.2.21
   H2O + Dodecanoyl-ACP -> H+ + ddca + ACP  (cytosol)
   Genes: MAGs_co_12129_fna4_19589_17355

palmitoleate biosynthesis I (from (5Z)-dodec-5-enoate)
1. Dodecanoyl-[acyl-carrier-protein] hydrolase, EC 3.1.2.21
   H2O + Dodecanoyl-ACP -> H+ + ddca + ACP  (cytosol)
   Genes: MAGs_co_12129_fna4_19589_17355

bacterial bioluminescence
1. Dodecanoyl-[acyl-carrier-protein] hydrolase, EC 3.1.2.21
   H2O + Dodecanoyl-ACP -> H+ + ddca + ACP  (cytosol)
   Genes: MAGs_co_12129_fna4_19589_17355

mycobacterial sulfolipid biosynthesis
1. Dodecanoyl-[acyl-carrier-protein] hydrolase, EC 3.1.2.21
   H2O + Dodecanoyl-ACP -> H+ + ddca + ACP  (cytosol)
   Genes: MAGs_co_12129_fna4_19589_17355

anteiso-branched-chain fatty acid biosynthesis
1. Dodecanoyl-[acyl-carrier-protein] hydrolase, EC 3.1.2.21
   H2O + Dodecanoyl-ACP -> H+ + ddca + ACP  (cytosol)
   Genes: MAGs_co_12129_fna4_19589_17355

odd iso-branched-chain fatty acid biosynthesis
1. Dodecanoyl-[acyl-carrier-protein] hydrolase, EC 3.1.2.21
   H2O + Dodecanoyl-ACP -> H+ + ddca + ACP  (cytosol)
   Genes: MAGs_co_12129_fna4_19589_17355

even iso-branched-chain fatty acid biosynthesis
1. Dodecanoyl-[acyl-carrier-protein] hydrolase, EC 3.1.2.21
   H2O + Dodecanoyl-ACP -> H+ + ddca + ACP  (cytosol)
   Genes: MAGs_co_12129_fna4_19589_17355

PWY-8279
1. Dodecanoyl-[acyl-carrier-protein] hydrolase, EC 3.1.2.21
   H2O + Dodecanoyl-ACP -> H+ + ddca + ACP  (cytosol)
   Genes: MAGs_co_12129_fna4_19589_17355

stearate biosynthesis IV
1. Dodecanoyl-[acyl-carrier-protein] hydrolase, EC 3.1.2.21
   H2O + Dodecanoyl-ACP -> H+ + ddca + ACP  (cytosol)
   Genes: MAGs_co_12129_fna4_19589_17355

tetrapyrrole biosynthesis I (from glutamate)
1. L-Glutamate:tRNA(Glu) ligase (AMP-forming), EC 6.1.1.17
   ATP + L-Glutamate + tRNA-Glu -> H+ + AMP + PPi + L-Glutamyl-tRNA-Glu  (cytosol)
   Genes: MAGs_co_12129_fna12_3507_4910

glutaminyl-tRNAgln biosynthesis via transamidation
1. L-Glutamate:tRNA(Glu) ligase (AMP-forming), EC 6.1.1.17
   ATP + L-Glutamate + tRNA-Glu -> H+ + AMP + PPi + L-Glutamyl-tRNA-Glu  (cytosol)
   Genes: MAGs_co_12129_fna12_3507_4910

L-alanine biosynthesis III
1. RXN-9787, EC 2.8.1.7
   L-Cysteine + a [ThiI sulfur-carrier protein]-L-cysteine -> L-Alanine + a ThiI persulfide  (cytosol)
   Genes: MAGs_co_12129_fna1_130482_131603 or MAGs_co_12129_fna7_50960_49818
2. RXN-9788, EC 2.8.1.7
   2 Reducedferredoxin + a ThiI persulfide + Adenylated-ThiS-Proteins -> AMP + 2 Oxidizedferredoxin + a [ThiI sulfur-carrier protein]-L-cysteine + C-terminal Gly-NH-CH(2)-C(O)SH residue  (cytosol)
   Genes: MAGs_co_12129_fna1_130482_131603 or MAGs_co_12129_fna7_50960_49818

molybdopterin biosynthesis
1. RXN-9787, EC 2.8.1.7
   L-Cysteine + a [ThiI sulfur-carrier protein]-L-cysteine -> L-Alanine + a ThiI persulfide  (cytosol)
   Genes: MAGs_co_12129_fna1_130482_131603 or MAGs_co_12129_fna7_50960_49818
2. RXN-9788, EC 2.8.1.7
   2 Reducedferredoxin + a ThiI persulfide + Adenylated-ThiS-Proteins -> AMP + 2 Oxidizedferredoxin + a [ThiI sulfur-carrier protein]-L-cysteine + C-terminal Gly-NH-CH(2)-C(O)SH residue  (cytosol)
   Genes: MAGs_co_12129_fna1_130482_131603 or MAGs_co_12129_fna7_50960_49818

[2Fe-2S] iron-sulfur cluster biosynthesis
1. RXN-9787, EC 2.8.1.7
   L-Cysteine + a [ThiI sulfur-carrier protein]-L-cysteine -> L-Alanine + a ThiI persulfide  (cytosol)
   Genes: MAGs_co_12129_fna1_130482_131603 or MAGs_co_12129_fna7_50960_49818
2. RXN-9788, EC 2.8.1.7
   2 Reducedferredoxin + a ThiI persulfide + Adenylated-ThiS-Proteins -> AMP + 2 Oxidizedferredoxin + a [ThiI sulfur-carrier protein]-L-cysteine + C-terminal Gly-NH-CH(2)-C(O)SH residue  (cytosol)
   Genes: MAGs_co_12129_fna1_130482_131603 or MAGs_co_12129_fna7_50960_49818

tRNA-uridine 2-thiolation and selenation (bacteria)
1. RXN-9787, EC 2.8.1.7
   L-Cysteine + a [ThiI sulfur-carrier protein]-L-cysteine -> L-Alanine + a ThiI persulfide  (cytosol)
   Genes: MAGs_co_12129_fna1_130482_131603 or MAGs_co_12129_fna7_50960_49818
2. RXN-9788, EC 2.8.1.7
   2 Reducedferredoxin + a ThiI persulfide + Adenylated-ThiS-Proteins -> AMP + 2 Oxidizedferredoxin + a [ThiI sulfur-carrier protein]-L-cysteine + C-terminal Gly-NH-CH(2)-C(O)SH residue  (cytosol)
   Genes: MAGs_co_12129_fna1_130482_131603 or MAGs_co_12129_fna7_50960_49818

bis(guanylyl molybdopterin) cofactor sulfurylation
1. RXN-9787, EC 2.8.1.7
   L-Cysteine + a [ThiI sulfur-carrier protein]-L-cysteine -> L-Alanine + a ThiI persulfide  (cytosol)
   Genes: MAGs_co_12129_fna1_130482_131603 or MAGs_co_12129_fna7_50960_49818
2. RXN-9788, EC 2.8.1.7
   2 Reducedferredoxin + a ThiI persulfide + Adenylated-ThiS-Proteins -> AMP + 2 Oxidizedferredoxin + a [ThiI sulfur-carrier protein]-L-cysteine + C-terminal Gly-NH-CH(2)-C(O)SH residue  (cytosol)
   Genes: MAGs_co_12129_fna1_130482_131603 or MAGs_co_12129_fna7_50960_49818

cytidylyl molybdenum cofactor sulfurylation
1. RXN-9787, EC 2.8.1.7
   L-Cysteine + a [ThiI sulfur-carrier protein]-L-cysteine -> L-Alanine + a ThiI persulfide  (cytosol)
   Genes: MAGs_co_12129_fna1_130482_131603 or MAGs_co_12129_fna7_50960_49818
2. RXN-9788, EC 2.8.1.7
   2 Reducedferredoxin + a ThiI persulfide + Adenylated-ThiS-Proteins -> AMP + 2 Oxidizedferredoxin + a [ThiI sulfur-carrier protein]-L-cysteine + C-terminal Gly-NH-CH(2)-C(O)SH residue  (cytosol)
   Genes: MAGs_co_12129_fna1_130482_131603 or MAGs_co_12129_fna7_50960_49818